One subsystem of P1_A9 (Mvgnu/glyclact), a genome-scale metabolic model of an organism or community that the file does not name: 6 reactions and 2 genes.
The model file names no subsystems; reactions are grouped by the subsystem or pathway that their identifiers have in BiGG, VMH, KEGG or MetaCyc, so a group may be only a fragment of its pathway.

1. Cadaverine aminotranferase
   1,5-Diaminopentane + 2-Oxoglutarate -> L-Glutamate + H2O + H+ + Piperideine  (cytosol)

2. 5-aminopentanoate:2-oxoglutarate aminotransferase, EC 2.6.1.48
   5-Aminopentanoate + 2-Oxoglutarate <-> L-Glutamate + 5-Oxopentanoate  (cytosol)

3. Glutarate-semialdehyde:NAD+ oxidoreductase, EC 1.2.1.20
   H2O + NAD+ + 5-Oxopentanoate <-> Glutarate + 2 H+ + NADH  (cytosol)
   Genes: OCCDPDAO_04399

4. Glutarate hydroxylase
   2-Oxoglutarate + Glutarate + O2 -> (S)-2-Hydroxyglutarate + CO2 + Succinate  (cytosol)

5. Piperideine dehydrogenase, EC 1.5.1
   2 H2O + NAD+ + Piperideine -> 5-Aminopentanoate + H+ + NADH  (cytosol)
   Genes: OCCDPDAO_02233

6. Lysine racemase, EC 5.1.1.5, 5.1.1.9
   L-Lysine <-> D-Lysine  (cytosol)

Subsystem: Lysine metabolism